Pathway: Non-homologous end-joining - Lysinibacillus sp. 2017
KEGG pathway lyz03450
Organism: Lysinibacillus sp. 2017 (Prokaryotes > Bacteria > Bacilli > Lysinibacillus)
Derived from the reference map by orthology, which does not show that the pathway is active here.
Class: Genetic Information Processing > Replication and repair

## Genes
* DCE79_08690: Ku protein [K10979]
* DCE79_08695: DNA ligase D [K01971; EC 6.5.1.1]
